A KEGG organism pathway
Organism: Mesomycoplasma hyopneumoniae J (Prokaryotes > Bacteria > Mycoplasmatota > Mesomycoplasma)
Projected from a reference pathway through KEGG orthologs, so not all of it need apply to this organism.

Reaction sequence 1:
1) Pyruvate + Thiamin diphosphate => 2-(alpha-Hydroxyethyl)thiamine diphosphate. Pyruvate + Thiamin diphosphate <=> 2-(alpha-Hydroxyethyl)thiamine diphosphate + CO2 (R00014, EC 1.2.4.1). Catalysed by pyruvate dehydrogenase E1 component subunit alpha: pdhA (MHJ_0111); pyruvate dehydrogenase E1 component subunit beta: pdhB (MHJ_0112).
2) 2-(alpha-Hydroxyethyl)thiamine diphosphate + Enzyme N6-(lipoyl)lysine <=> [Dihydrolipoyllysine-residue acetyltransferase] S-acetyldihydrolipoyllysine + Thiamin diphosphate (R03270, EC 1.2.4.1). Catalysed by pyruvate dehydrogenase E1 component subunit alpha: pdhA; pyruvate dehydrogenase E1 component subunit beta: pdhB.
3) [Dihydrolipoyllysine-residue acetyltransferase] S-acetyldihydrolipoyllysine <=> Acetyl-CoA + Enzyme N6-(dihydrolipoyl)lysine. Acetyl-CoA + Enzyme N6-(dihydrolipoyl)lysine <=> CoA + [Dihydrolipoyllysine-residue acetyltransferase] S-acetyldihydrolipoyllysine (R02569, EC 2.3.1.12). Catalysed by pyruvate dehydrogenase E2 component (dihydrolipoyllysine-residue acetyltransferase): pdhC (MHJ_0503).
* Alternative to steps 1-3: Pyruvate => Acetyl-CoA. Pyruvate + CoA + NAD+ <=> Acetyl-CoA + CO2 + NADH + H+ (R00209, EC 1.2.1.104). Catalysed by pyruvate dehydrogenase E1 component subunit alpha: pdhA; pyruvate dehydrogenase E1 component subunit beta: pdhB; dihydrolipoyl dehydrogenase: pdhD (MHJ_0504), pdhD-1 (MHJ_0572); pyruvate dehydrogenase E2 component (dihydrolipoyllysine-residue acetyltransferase): pdhC.
4) Enzyme N6-(dihydrolipoyl)lysine <=> Enzyme N6-(lipoyl)lysine. Enzyme N6-(dihydrolipoyl)lysine + NAD+ <=> Enzyme N6-(lipoyl)lysine + NADH + H+ (R07618, EC 1.8.1.4). Catalysed by dihydrolipoyl dehydrogenase: pdhD, pdhD-1.

Name of this pathway: Citrate cycle (TCA cycle) - Mesomycoplasma hyopneumoniae J
KEGG pathway mhj00020
Class: Metabolism > Carbohydrate metabolism

Modules complete in this genome:
* Pyruvate oxidation, pyruvate => acetyl-CoA (M00307)
